A KEGG organism pathway
Organism: Photorhabdus laumondii subsp. laumondii DSPV002N (Prokaryotes > Bacteria > Enterobacteria > Photorhabdus)
Derived from the reference map by orthology, which does not show that the pathway is active here.
Only part of this genome's gene assignments is listed here.

Genes:
  cysE (A4R40_24045): serine O-acetyltransferase [K00640; EC 2.3.1.30]
  A4R40_23125: undecaprenyl-phosphate alpha-N-acetylglucosaminyl 1-phosphate transferase [K02851; EC 2.7.8.33, 2.7.8.35]
  A4R40_23070: lipopolysaccharide N-acetylmannosaminouronosyltransferase [K02852; EC 2.4.1.180]
  A4R40_23080: 4-alpha-L-fucosyltransferase [K12582; EC 2.4.1.325]

Name of this pathway: Exopolysaccharide biosynthesis - Photorhabdus laumondii subsp. laumondii DSPV002N
KEGG pathway plum00543
Class: Metabolism > Glycan biosynthesis and metabolism

Extracellular polysaccharides or exopolysaccharides (EPS) are diverse macromolecules synthesized by microorganisms and secreted into the surrounding environment. Major parts of biofilms for bacterial communities are formed by exopolysaccharides, such as colonic acid, alginate, Psl polysaccharide, poly-N-acetyl-glucosamine and vibrio polysaccharide. Other examples of EPSs include amylovoran and stewartan in plant-pathogenic bacteria, as well as industrially used xanthan.
